One subsystem of 1196178.3 (emmamglass/PATHGENN), a genome-scale metabolic model of Listeria monocytogenes serotype 1/2a str. 98-2035: 4 reactions and 2 genes.
The model file names no subsystems; reactions are grouped by the subsystem or pathway that their identifiers have in BiGG, VMH, KEGG or MetaCyc, so a group may be only a fragment of its pathway.
The model names genes by KEGG entries, such as lmn:LM5578_2268. These are probably homologs, not this organism's own genes.

1. Glycochenodeoxycholate amidohydrolase, EC 3.5.1.24
   Glycochenodeoxycholate + H2O <-> Chenodiol + Glycine  (cytosol)
   Genes: lmn:LM5578_2268 or cbf:CLI_2250

2. Glycocholate amidohydrolase, EC 3.5.1.24
   Glycocholate + H2O <-> Cholate + Glycine  (cytosol)
   Genes: lmn:LM5578_2268 or cbf:CLI_2250

3. Taurocholate amidohydrolase, EC 3.5.1.24
   Taurocholate + H2O <-> Taurine + Cholate  (cytosol)
   Genes: lmn:LM5578_2268 or cbf:CLI_2250

4. chenodeoxycholoyltaurine amidohydrolase, EC 3.5.1.24, 3.5.1.74
   Taurochenodeoxycholate + H2O <-> Taurine + Chenodiol  (cytosol)
   Genes: lmn:LM5578_2268 or cbf:CLI_2250

Genes: lmn:LM5578_2268, cbf:CLI_2250

Subsystem: Primary bile acid biosynthesis